One subsystem of AGORA2 Clostridiaceae nov ERR2221146, a genome-scale metabolic model of Clostridiaceae nov ERR2221146, version 2.01: 10 reactions and 9 genes.

- apoprotein + CoA → acyl carrier protein + H+ + adenosine 3,5-bismonophosphate(4-) in the cytosol. acyl-carrier protein synthase (EC 2.7.8.7), encoded by ERR2221146.contigs.RAST.CDS.1180.
- 3-methyl-2-oxobutanoate + H2O + 5,10-Methylenetetrahydrofolate → 2-Dehydropantoate + 5,6,7,8-Tetrahydrofolate in the cytosol. 3-methyl-2-oxobutanoate hydroxymethyltransferase (EC 2.1.2.11), encoded by ERR2221146.contigs.RAST.CDS.2534.
- 2-Dehydropantoate + H+ + NADPH ⇌ NADP+ + (R)-Pantoate in the cytosol. 2 dehydropantoate 2 reductase (EC 1.1.1.169), encoded by ERR2221146.contigs.RAST.CDS.267 or ERR2221146.contigs.RAST.CDS.1321.
- beta-alanine + ATP + (R)-Pantoate → AMP + H+ + (R)-Pantothenate + Diphosphate in the cytosol. pantothenate synthase (EC 6.3.2.1), encoded by ERR2221146.contigs.RAST.CDS.2533.
- ATP + (R)-Pantothenate → D-4-Phosphopantothenate + ADP + H+ in the cytosol. Pantothenate Kinase (EC 2.7.1.33), encoded by ERR2221146.contigs.RAST.CDS.1356.
- D-4-Phosphopantothenate + ATP + L-cysteine → N-((R)-4-Phosphopantothenoyl)-L-cysteine + AMP + H+ + Diphosphate in the cytosol. Phosphopantothenate-Cysteine Ligase (EC 6.3.2.-, 6.3.2.5), encoded by ERR2221146.contigs.RAST.CDS.3920.
- N-((R)-4-Phosphopantothenoyl)-L-cysteine + H+ → CO2 + Pantetheine 4-phosphate in the cytosol. Phosphopantothenoylcysteine Decarboxylase (EC 4.1.1.36), encoded by ERR2221146.contigs.RAST.CDS.3920 and ERR2221146.contigs.RAST.CDS.3920.
- ATP + H+ + Pantetheine 4-phosphate → Dephospho-CoA + Diphosphate in the cytosol. Phosphopantetheine Adenylyltransferase (Ec 2.7.7.3), encoded by ERR2221146.contigs.RAST.CDS.3903.
- ATP + Dephospho-CoA → ADP + CoA + H+ in the cytosol. Dephospho Coenzyme A Kinase (EC 2.7.1.24), encoded by ERR2221146.contigs.RAST.CDS.4114.
- D-4-Phosphopantothenate + CTP + L-cysteine → N-((R)-4-Phosphopantothenoyl)-L-cysteine + CMP + H+ + Diphosphate in the cytosol. (R)-4-Phosphopantothenate:L-Cysteine Ligase Ec:6.3.2.5, encoded by ERR2221146.contigs.RAST.CDS.3920.

Subsystem: CoA synthesis